One subsystem of AGORA2 Escherichia coli BCE011 MS 01, a genome-scale metabolic model of Escherichia coli BCE011 MS 01, version 2.01: 3 reactions and 1 gene.

1. 3-fluorocyclohexadiene-cis,cis-1,2-diol-1-carboxylate:NAD+oxidoreductase (decarboxylating)
   3-Fluorocyclohexadiene-cis,cis-1,2-diol-1-carboxylate + NAD+ → 3-Fluorocatechol + CO2 + NADH  (cytosol)
   Genes: WP_000347651.1

2. 4-fluorocyclohexadiene-cis,cis-1,2-diol-1-carboxylate:NAD+oxidoreductase (decarboxylating)
   4-Fluorocyclohexadiene-cis,cis-1,2-diol-1-carboxylate + NAD+ ⇌ 4-Fluorocatechol + CO2 + NADH  (cytosol)
   Genes: WP_000347651.1

3. 5-Fluorocyclohexadiene-cis,cis-1,2-diol-1-carboxylate:NAD+oxidoreductase (decarboxylating)
   5-Fluorocyclohexadiene-cis,cis-1,2-diol-1-carboxylate + NAD+ ⇌ 4-Fluorocatechol + CO2 + NADH  (cytosol)
   Genes: WP_000347651.1

Subsystem: Fluorobenzoate degradation